Carbon metabolism - Ferribacterium limneticum
KEGG pathway fle01200
Organism: Ferribacterium limneticum (Prokaryotes > Bacteria > Betaproteobacteria > Ferribacterium)
Genes are placed on KEGG's reference pathway by orthology. The organism may not use every step.
Class: Pathway map

Citrate cycle (TCA cycle, Krebs cycle) (module M00009, complete in this genome)
1. Acetyl-CoA + Oxaloacetate <=> Citrate. Citrate + CoA <=> Acetyl-CoA + H2O + Oxaloacetate (R00351, EC 2.3.3.1). Catalysed by citrate synthase: KI610_08850, gltA (KI610_15025).
2. Citrate => Isocitrate. Citrate <=> cis-Aconitate + H2O (R01325, EC 4.2.1.3). Catalysed by aconitate hydratase 2 / 2-methylisocitrate dehydratase: acnB (KI610_15165). Then: Isocitrate <=> cis-Aconitate + H2O (R01900, EC 4.2.1.3). Catalysed by aconitate hydratase 2 / 2-methylisocitrate dehydratase: acnB. Alternatively: Citrate <=> Isocitrate (R01324, EC 4.2.1.3). Catalysed by aconitate hydratase 2 / 2-methylisocitrate dehydratase: acnB.
3. Isocitrate => 2-Oxoglutarate. Isocitrate + NADP+ <=> Oxalosuccinate + NADPH + H+ (R01899, EC 1.1.1.42). Catalysed by isocitrate dehydrogenase: KI610_07435, icd (KI610_07440). Then: Oxalosuccinate <=> 2-Oxoglutarate + CO2 (R00268, EC 1.1.1.42). Catalysed by isocitrate dehydrogenase: KI610_07435, icd. Alternatively: Isocitrate + NADP+ <=> 2-Oxoglutarate + CO2 + NADPH + H+ (R00267, EC 1.1.1.42). Catalysed by isocitrate dehydrogenase: KI610_07435, icd. Alternatively: Isocitrate + NAD+ <=> 2-Oxoglutarate + CO2 + NADH + H+ (R00709, EC 1.1.1.41). Catalysed by isocitrate dehydrogenase (NAD+): KI610_13280.
4. 2-Oxoglutarate + Enzyme N6-(lipoyl)lysine => [Dihydrolipoyllysine-residue succinyltransferase] S-succinyldihydrolipoyllysine. 2-Oxoglutarate + Thiamin diphosphate <=> 3-Carboxy-1-hydroxypropyl-ThPP + CO2 (R00621, EC 1.2.4.2). Catalysed by 2-oxoglutarate dehydrogenase E1 component: KI610_15020. Then: 3-Carboxy-1-hydroxypropyl-ThPP + Enzyme N6-(lipoyl)lysine <=> [Dihydrolipoyllysine-residue succinyltransferase] S-succinyldihydrolipoyllysine + Thiamin diphosphate (R03316, EC 1.2.4.2). Catalysed by 2-oxoglutarate dehydrogenase E1 component: KI610_15020. Alternatively: 2-Oxoglutarate + Enzyme N6-(lipoyl)lysine <=> [Dihydrolipoyllysine-residue succinyltransferase] S-succinyldihydrolipoyllysine + CO2 (R01700, EC 1.2.4.2). Catalysed by 2-oxoglutarate dehydrogenase E1 component: KI610_15020.
5. [Dihydrolipoyllysine-residue succinyltransferase] S-succinyldihydrolipoyllysine => Succinyl-CoA + Enzyme N6-(dihydrolipoyl)lysine. Succinyl-CoA + Enzyme N6-(dihydrolipoyl)lysine <=> CoA + [Dihydrolipoyllysine-residue succinyltransferase] S-succinyldihydrolipoyllysine (R02570, EC 2.3.1.61). Catalysed by 2-oxoglutarate dehydrogenase E2 component (dihydrolipoamide succinyltransferase): odhB (KI610_15015).
6. Enzyme N6-(dihydrolipoyl)lysine => Enzyme N6-(lipoyl)lysine. Enzyme N6-(dihydrolipoyl)lysine + NAD+ <=> Enzyme N6-(lipoyl)lysine + NADH + H+ (R07618, EC 1.8.1.4). Catalysed by dihydrolipoyl dehydrogenase: lpdA (KI610_02150), lpdA (KI610_15010).
7. Succinyl-CoA <=> Succinate. ATP + Succinate + CoA <=> ADP + Orthophosphate + Succinyl-CoA (R00405, EC 6.2.1.5). Catalysed by succinyl-CoA synthetase alpha subunit: sucD (KI610_03660); succinyl-CoA synthetase beta subunit: sucC (KI610_03655). Alternatively: Succinyl-CoA + Acetate <=> Acetyl-CoA + Succinate (R10343, EC 2.8.3.18). Catalysed by succinyl-CoA:acetate CoA-transferase: KI610_14465.
8. Succinate <=> Fumarate. Quinone + Succinate <=> Hydroquinone + Fumarate (R02164, EC 1.3.5.1). Catalysed by succinate dehydrogenase flavoprotein subunit: sdhA (KI610_15040); succinate dehydrogenase iron-sulfur subunit: KI610_15035; succinate dehydrogenase cytochrome b subunit: sdhC (KI610_15050); succinate dehydrogenase membrane anchor subunit: sdhD (KI610_15045).
9. Fumarate <=> (S)-Malate. (S)-Malate <=> Fumarate + H2O (R01082, EC 4.2.1.2). Catalysed by fumarate hydratase, class I: KI610_14370; fumarate hydratase, class II: fumC (KI610_08475).
10. (S)-Malate <=> Oxaloacetate. (S)-Malate + NAD+ <=> Oxaloacetate + NADH + H+ (R00342, EC 1.1.1.37). Catalysed by malate dehydrogenase: KI610_15060.

Glycolysis, core module involving three-carbon compounds (module M00002, complete in this genome)
1. Glycerone phosphate <=> D-Glyceraldehyde 3-phosphate. D-Glyceraldehyde 3-phosphate <=> Glycerone phosphate (R01015, EC 5.3.1.1). Catalysed by triosephosphate isomerase (TIM): tpiA (KI610_04960).
2. D-Glyceraldehyde 3-phosphate <=> 3-Phospho-D-glyceroyl phosphate. D-Glyceraldehyde 3-phosphate + Orthophosphate + NAD+ <=> 3-Phospho-D-glyceroyl phosphate + NADH + H+ (R01061, EC 1.2.1.12). Catalysed by glyceraldehyde 3-phosphate dehydrogenase (phosphorylating): gap (KI610_02410), gap (KI610_02470).
3. 3-Phospho-D-glyceroyl phosphate <=> 3-Phospho-D-glycerate. ATP + 3-Phospho-D-glycerate <=> ADP + 3-Phospho-D-glyceroyl phosphate (R01512, EC 2.7.2.3). Catalysed by phosphoglycerate kinase: KI610_02455.
4. 3-Phospho-D-glycerate <=> 2-Phospho-D-glycerate. 2-Phospho-D-glycerate <=> 3-Phospho-D-glycerate (R01518, EC 5.4.2.11, 5.4.2.12). Catalysed by 2,3-bisphosphoglycerate-independent phosphoglycerate mutase: gpmI (KI610_01265); 2,3-bisphosphoglycerate-dependent phosphoglycerate mutase: KI610_16735.
5. 2-Phospho-D-glycerate <=> Phosphoenolpyruvate. 2-Phospho-D-glycerate <=> Phosphoenolpyruvate + H2O (R00658, EC 4.2.1.11). Catalysed by enolase 1/2/3: eno (KI610_11000).
6. Phosphoenolpyruvate => Pyruvate. ATP + Pyruvate <=> ADP + Phosphoenolpyruvate (R00200, EC 2.7.1.40). Catalysed by pyruvate kinase: pyk (KI610_02450).

Pentose phosphate pathway, non-oxidative phase, fructose-6P => ribose-5P (module M00007, complete in this genome)
1. D-Fructose 6-phosphate + D-Glyceraldehyde 3-phosphate <=> D-Erythrose 4-phosphate + D-Xylulose 5-phosphate (R01067, EC 2.2.1.1). Catalysed by transketolase: tkt (KI610_02405), tkt (KI610_02475).
2. D-Erythrose 4-phosphate + D-Fructose 6-phosphate <=> Sedoheptulose 7-phosphate + D-Glyceraldehyde 3-phosphate. Sedoheptulose 7-phosphate + D-Glyceraldehyde 3-phosphate <=> D-Erythrose 4-phosphate + D-Fructose 6-phosphate (R08575, EC 2.2.1.2). Catalysed by transaldolase: tal (KI610_09520).
3. Sedoheptulose 7-phosphate + D-Glyceraldehyde 3-phosphate <=> D-Ribose 5-phosphate + D-Xylulose 5-phosphate (R01641, EC 2.2.1.1). Catalysed by transketolase: tkt.
4. D-Xylulose 5-phosphate <=> D-Ribulose 5-phosphate. D-Ribulose 5-phosphate <=> D-Xylulose 5-phosphate (R01529, EC 5.1.3.1). Catalysed by ribulose-phosphate 3-epimerase: rpe (KI610_02420), rpe (KI610_03055).
5. D-Ribulose 5-phosphate <=> D-Ribose 5-phosphate. D-Ribose 5-phosphate <=> D-Ribulose 5-phosphate (R01056, EC 5.3.1.6). Catalysed by ribose 5-phosphate isomerase A: rpiA (KI610_02560).

Glyoxylate cycle (module M00012, complete in this genome)
1. Acetyl-CoA + Oxaloacetate <=> Citrate. Reaction R00351 (KI610_08850, gltA), as in step 1 of module M00009.
2. Citrate => cis-Aconitate. Reaction R01325 (acnB), as in step 2 of module M00009.
3. cis-Aconitate => Isocitrate. Reaction R01900 (acnB), as in step 2 of module M00009.
4. Isocitrate => Glyoxylate. Isocitrate <=> Succinate + Glyoxylate (R00479, EC 4.1.3.1). Catalysed by isocitrate/methylisocitrate lyase: aceA (KI610_07570).
5. Acetyl-CoA + Glyoxylate <=> (S)-Malate. (S)-Malate + CoA <=> Acetyl-CoA + H2O + Glyoxylate (R00472, EC 2.3.3.9). Catalysed by malate synthase: aceB (KI610_07550).
6. (S)-Malate <=> Oxaloacetate. Reaction R00342 (KI610_15060), as in step 10 of module M00009.

Glycine cleavage system (module M00621, complete in this genome)
1. Glycine + Lipoylprotein <=> [Protein]-S8-aminomethyldihydrolipoyllysine + CO2 (R03425, EC 1.4.4.2). Catalysed by glycine cleavage system P protein (glycine dehydrogenase): gcvP (KI610_10480).
2. [Protein]-S8-aminomethyldihydrolipoyllysine + Tetrahydrofolate <=> Dihydrolipoylprotein + 5,10-Methylenetetrahydrofolate + Ammonia (R04125, EC 2.1.2.10). Catalysed by glycine cleavage system T protein (aminomethyltransferase): gcvT (KI610_10490).
3. Dihydrolipoylprotein => Lipoylprotein. Dihydrolipoylprotein + NAD+ <=> Lipoylprotein + NADH + H+ (R03815, EC 1.8.1.4). Catalysed by dihydrolipoyl dehydrogenase: lpdA.
4. From the substrate of step 2: Glycine + Tetrahydrofolate => Ammonia + 5,10-Methylenetetrahydrofolate. Glycine + Tetrahydrofolate + NAD+ <=> 5,10-Methylenetetrahydrofolate + Ammonia + CO2 + NADH + H+ (R01221, EC 1.4.1.27). Catalysed by glycine cleavage system P protein (glycine dehydrogenase): gcvP; dihydrolipoyl dehydrogenase: lpdA; glycine cleavage system T protein (aminomethyltransferase): gcvT; glycine cleavage system H protein: KI610_00315, gcvH (KI610_10485).

Pyruvate oxidation, pyruvate => acetyl-CoA (module M00307, complete in this genome)
1. Pyruvate + Thiamin diphosphate => 2-(alpha-Hydroxyethyl)thiamine diphosphate. Pyruvate + Thiamin diphosphate <=> 2-(alpha-Hydroxyethyl)thiamine diphosphate + CO2 (R00014, EC 1.2.4.1). Catalysed by pyruvate dehydrogenase E1 component: aceE (KI610_02160).
2. 2-(alpha-Hydroxyethyl)thiamine diphosphate + Enzyme N6-(lipoyl)lysine <=> [Dihydrolipoyllysine-residue acetyltransferase] S-acetyldihydrolipoyllysine + Thiamin diphosphate (R03270, EC 1.2.4.1). Catalysed by pyruvate dehydrogenase E1 component: aceE.
3. [Dihydrolipoyllysine-residue acetyltransferase] S-acetyldihydrolipoyllysine => Acetyl-CoA + Enzyme N6-(dihydrolipoyl)lysine. Acetyl-CoA + Enzyme N6-(dihydrolipoyl)lysine <=> CoA + [Dihydrolipoyllysine-residue acetyltransferase] S-acetyldihydrolipoyllysine (R02569, EC 2.3.1.12). Catalysed by pyruvate dehydrogenase E2 component (dihydrolipoyllysine-residue acetyltransferase): aceF (KI610_02155).
- Alternative to steps 1-3: Pyruvate => Acetyl-CoA. Pyruvate + CoA + NAD+ <=> Acetyl-CoA + CO2 + NADH + H+ (R00209, EC 1.2.1.104). Catalysed by pyruvate dehydrogenase E1 component: aceE; dihydrolipoyl dehydrogenase: lpdA; pyruvate dehydrogenase E2 component (dihydrolipoyllysine-residue acetyltransferase): aceF. Alternatively: 2 Reduced ferredoxin + Acetyl-CoA + CO2 + 2 H+ <=> 2 Oxidized ferredoxin + Pyruvate + CoA (R01196, EC 1.2.7.1). Catalysed by pyruvate-ferredoxin/flavodoxin oxidoreductase: nifJ (KI610_14900). Alternatively: Pyruvate + CoA + Oxidized flavodoxin <=> Acetyl-CoA + CO2 + Reduced flavodoxin (R10866, EC 1.2.8.1). Catalysed by pyruvate-ferredoxin/flavodoxin oxidoreductase: nifJ.
4. Enzyme N6-(dihydrolipoyl)lysine => Enzyme N6-(lipoyl)lysine. Reaction R07618 (lpdA), as in step 6 of module M00009.

Cysteine biosynthesis, serine => cysteine (module M00021, complete in this genome)
1. L-Serine => O-Acetyl-L-serine. L-Serine + Acetyl-CoA <=> O-Acetyl-L-serine + CoA (R00586, EC 2.3.1.30). Catalysed by serine O-acetyltransferase: KI610_06010, cysE (KI610_08665), cysE (KI610_11220).
2. O-Acetyl-L-serine + Hydrogen sulfide => L-Cysteine. O-Acetyl-L-serine + Hydrogen sulfide <=> L-Cysteine + Acetate (R00897, EC 2.5.1.47). Catalysed by cysteine synthase: cysK (KI610_06005), cysK (KI610_19510).

Phosphate acetyltransferase-acetate kinase pathway, acetyl-CoA => acetate (module M00579, complete in this genome)
1. Acetyl-CoA <=> Acetyl phosphate. Acetyl-CoA + Orthophosphate <=> CoA + Acetyl phosphate (R00230, EC 2.3.1.8). Catalysed by phosphate acetyltransferase: KI610_05065.
2. Acetyl phosphate <=> Acetate. ATP + Acetate <=> ADP + Acetyl phosphate (R00315, EC 2.7.2.1). Catalysed by acetate kinase: KI610_05060, KI610_15385.

Reductive pentose phosphate cycle (Calvin cycle) (module M00165, partly present)
1. CO2 + D-Ribulose 1,5-bisphosphate => 3-Phospho-D-glycerate. D-Ribulose 1,5-bisphosphate + CO2 + H2O <=> 2 3-Phospho-D-glycerate (R00024, EC 4.1.1.39). Catalysed by ribulose-bisphosphate carboxylase large chain: KI610_02335.
2. 3-Phospho-D-glycerate <=> 3-Phospho-D-glyceroyl phosphate. Reaction R01512 (KI610_02455), as in step 3 of module M00002.
3. 3-Phospho-D-glyceroyl phosphate <=> D-Glyceraldehyde 3-phosphate. Reaction R01061 (gap), as in step 2 of module M00002.
4. D-Glyceraldehyde 3-phosphate <=> Glycerone phosphate. Reaction R01015 (tpiA), as in step 1 of module M00002.
5. D-Glyceraldehyde 3-phosphate + Glycerone phosphate <=> D-Fructose 1,6-bisphosphate. D-Fructose 1,6-bisphosphate <=> Glycerone phosphate + D-Glyceraldehyde 3-phosphate (R01068, EC 4.1.2.13). Catalysed by fructose-bisphosphate aldolase, class II: fba (KI610_02415), fba (KI610_02445).
6. D-Fructose 1,6-bisphosphate => D-Fructose 6-phosphate. D-Fructose 1,6-bisphosphate + H2O <=> D-Fructose 6-phosphate + Orthophosphate (R00762, EC 3.1.3.11). Catalysed by fructose-1,6-bisphosphatase I / sedoheptulose-1,7-bisphosphatase: KI610_02395; fructose-1,6-bisphosphatase I: KI610_02485.
7. D-Fructose 6-phosphate + D-Glyceraldehyde 3-phosphate <=> D-Erythrose 4-phosphate + D-Xylulose 5-phosphate. Reaction R01067 (tkt), as in step 1 of module M00007.
8. D-Erythrose 4-phosphate + Glycerone phosphate => Sedoheptulose 1,7-bisphosphate. Sedoheptulose 1,7-bisphosphate <=> Glycerone phosphate + D-Erythrose 4-phosphate (R01829, EC 4.1.2.13). Catalysed by fructose-bisphosphate aldolase, class II: fba.
9. From the product of step 7: D-Erythrose 4-phosphate + D-Fructose 6-phosphate <=> Sedoheptulose 7-phosphate + D-Glyceraldehyde 3-phosphate. Reaction R08575 (tal), as in step 2 of module M00007.
10. From the product of step 8: Sedoheptulose 1,7-bisphosphate => Sedoheptulose 7-phosphate. Sedoheptulose 1,7-bisphosphate + H2O <=> Sedoheptulose 7-phosphate + Orthophosphate (R01845, EC 3.1.3.11, 3.1.3.37). Catalysed by fructose-1,6-bisphosphatase I / sedoheptulose-1,7-bisphosphatase: KI610_02395.
11. Sedoheptulose 7-phosphate + D-Glyceraldehyde 3-phosphate <=> D-Ribose 5-phosphate + D-Xylulose 5-phosphate. Reaction R01641 (tkt), as in step 3 of module M00007.
12. D-Ribose 5-phosphate <=> D-Ribulose 5-phosphate. Reaction R01056 (rpiA), as in step 5 of module M00007.
13. From the product of step 11: D-Xylulose 5-phosphate <=> D-Ribulose 5-phosphate. Reaction R01529 (rpe), as in step 4 of module M00007.
14. D-Ribulose 5-phosphate => D-Ribulose 1,5-bisphosphate. Reaction R01523. No gene is listed for this step.

Reductive citrate cycle (Arnon-Buchanan cycle) (module M00173, partly present)
1. Acetyl-CoA <=> Pyruvate. Reaction R01196 (nifJ), as in the alternative to steps 1-3 of module M00307. Alternatively: Reaction R10866 (nifJ), as in the alternative to steps 1-3 of module M00307.
2. Pyruvate => Phosphoenolpyruvate. ATP + Pyruvate + H2O <=> AMP + Phosphoenolpyruvate + Orthophosphate (R00199, EC 2.7.9.2). Catalysed by pyruvate, water dikinase: ppsA (KI610_12545).
3. Phosphoenolpyruvate => Oxaloacetate. Orthophosphate + Oxaloacetate <=> H2O + Phosphoenolpyruvate + CO2 (R00345, EC 4.1.1.31). Catalysed by phosphoenolpyruvate carboxylase: ppc (KI610_12580).
- Alternative to steps 2-3: Pyruvate => Oxaloacetate. ATP + Pyruvate + HCO3- <=> ADP + Orthophosphate + Oxaloacetate (R00344, EC 6.4.1.1). Catalysed by pyruvate carboxylase: KI610_13130, KI610_13770.
4. Oxaloacetate <=> (S)-Malate. Reaction R00342 (KI610_15060), as in step 10 of module M00009.
5. (S)-Malate <=> Fumarate. Reaction R01082 (KI610_14370, fumC), as in step 9 of module M00009.
6. Fumarate <=> Succinate. Reaction R02164 (sdhA, KI610_15035, sdhC, sdhD), as in step 8 of module M00009.
7. Succinate <=> Succinyl-CoA. Reaction R00405 (sucD, sucC), as in step 7 of module M00009.
8. Succinyl-CoA <=> 2-Oxoglutarate. Reaction R01197. No gene is listed for this step.
9. 2-Oxoglutarate <=> Isocitrate. Reaction R00267 (KI610_07435, icd), as in step 3 of module M00009.
10. Isocitrate => cis-Aconitate. Reaction R01900 (acnB), as in step 2 of module M00009.
11. cis-Aconitate => Citrate. Reaction R01325 (acnB), as in step 2 of module M00009.
12. Citrate => (3S)-Citryl-CoA. Reaction R01322. No gene is listed for this step.
13. (3S)-Citryl-CoA => Oxaloacetate + Acetyl-CoA. Reaction R00354. No gene is listed for this step.

Glycolysis (Embden-Meyerhof pathway), glucose => pyruvate (module M00001, partly present)
1. alpha-D-Glucose => alpha-D-Glucose 6-phosphate. Reaction R01786 or R02189 or R09085. No gene is listed for this step.
2. alpha-D-Glucose 6-phosphate <=> D-Fructose 6-phosphate (R13199, EC 5.3.1.9). Catalysed by glucose-6-phosphate isomerase: pgi (KI610_16805).
3. D-Fructose 6-phosphate => D-Fructose 1,6-bisphosphate. ATP + D-Fructose 6-phosphate <=> ADP + D-Fructose 1,6-bisphosphate (R00756, EC 2.7.1.11). Catalysed by ATP-dependent phosphofructokinase / diphosphate-dependent phosphofructokinase: KI610_06940.
4. D-Fructose 1,6-bisphosphate <=> Glycerone phosphate + D-Glyceraldehyde 3-phosphate. Reaction R01068 (fba), as in step 5 of module M00165.
5. Glycerone phosphate <=> D-Glyceraldehyde 3-phosphate. Reaction R01015 (tpiA), as in step 1 of module M00002.
6. D-Glyceraldehyde 3-phosphate <=> 3-Phospho-D-glyceroyl phosphate. Reaction R01061 (gap), as in step 2 of module M00002.
7. 3-Phospho-D-glyceroyl phosphate <=> 3-Phospho-D-glycerate. Reaction R01512 (KI610_02455), as in step 3 of module M00002.
8. 3-Phospho-D-glycerate <=> 2-Phospho-D-glycerate. Reaction R01518 (gpmI, KI610_16735), as in step 4 of module M00002.
9. 2-Phospho-D-glycerate <=> Phosphoenolpyruvate. Reaction R00658 (eno), as in step 5 of module M00002.
10. Phosphoenolpyruvate => Pyruvate. Reaction R00200 (pyk), as in step 6 of module M00002.

Formaldehyde assimilation, serine pathway (module M00346, partly present)
1. Glycine => L-Serine. 5,10-Methylenetetrahydrofolate + Glycine + H2O <=> Tetrahydrofolate + L-Serine (R00945, EC 2.1.2.1). Catalysed by glycine hydroxymethyltransferase: KI610_16730.
2. L-Serine => Hydroxypyruvate. Reaction R00588. No gene is listed for this step.
3. Hydroxypyruvate => D-Glycerate. D-Glycerate + NAD+ <=> Hydroxypyruvate + NADH + H+ (R01388, EC 1.1.1.29). Catalysed by glycerate dehydrogenase: KI610_06195.
4. D-Glycerate => 2-Phospho-D-glycerate. D-Glycerate + ATP <=> 2-Phospho-D-glycerate + ADP (R08572, EC 2.7.1.165). Catalysed by glycerate 2-kinase: KI610_06435.
5. 2-Phospho-D-glycerate <=> Phosphoenolpyruvate. Reaction R00658 (eno), as in step 5 of module M00002.
6. Phosphoenolpyruvate => Oxaloacetate. Reaction R00345 (ppc), as in step 3 of module M00173.
7. Oxaloacetate <=> (S)-Malate. Reaction R00342 (KI610_15060), as in step 10 of module M00009.
8. (S)-Malate => L-Malyl-CoA. Reaction R01256. No gene is listed for this step.
9. L-Malyl-CoA <=> Glyoxylate. Reaction R00473. No gene is listed for this step.
10. Glyoxylate => Glycine. Reaction R00588. No gene is listed for this step.

Serine biosynthesis, glycerate-3P => serine (module M00020, partly present)
1. 3-Phospho-D-glycerate => 3-Phosphonooxypyruvate. Reaction R01513. No gene is listed for this step.
2. 3-Phosphonooxypyruvate => O-Phospho-L-serine. O-Phospho-L-serine + 2-Oxoglutarate <=> 3-Phosphonooxypyruvate + L-Glutamate (R04173, EC 2.6.1.52). Catalysed by phosphoserine aminotransferase: serC (KI610_16000).
3. O-Phospho-L-serine => L-Serine. O-Phospho-L-serine + H2O <=> L-Serine + Orthophosphate (R00582, EC 3.1.3.3). Catalysed by phosphoserine phosphatase: serB (KI610_11295); phosphoserine / homoserine phosphotransferase: thrH (KI610_00375).

Propanoyl-CoA metabolism, propanoyl-CoA => succinyl-CoA (module M00741, partly present)
1. Propanoyl-CoA => (S)-Methylmalonyl-CoA. ATP + Propanoyl-CoA + HCO3- <=> ADP + Orthophosphate + (S)-Methylmalonyl-CoA (R01859, EC 6.4.1.3). Catalysed by propionyl-CoA carboxylase alpha subunit: KI610_18890; propionyl-CoA carboxylase beta subunit: KI610_18895.
2. (S)-Methylmalonyl-CoA => (R)-Methylmalonyl-CoA. Reaction R02765. No gene is listed for this step.
3. (R)-Methylmalonyl-CoA <=> Succinyl-CoA (R00833, EC 5.4.99.2). Catalysed by methylmalonyl-CoA mutase: scpA (KI610_18905).

Further reactions
- Acetyl-CoA => Malonyl-CoA. ATP + Acetyl-CoA + HCO3- <=> ADP + Orthophosphate + Malonyl-CoA (R00742, EC 6.4.1.2). Catalysed by acetyl-CoA carboxylase, biotin carboxylase subunit: accC (KI610_18585); acetyl-CoA carboxylase carboxyl transferase subunit alpha: KI610_04445; acetyl-CoA carboxylase carboxyl transferase subunit beta: accD (KI610_04660); acetyl-CoA carboxylase biotin carboxyl carrier protein: KI610_18590.
- 3-Hydroxypropionyl-CoA => Propenoyl-CoA. 3-Hydroxypropionyl-CoA <=> Propenoyl-CoA + H2O (R03045, EC 4.2.1.17). Catalysed by 3-hydroxyacyl-CoA dehydrogenase / enoyl-CoA hydratase / 3-hydroxybutyryl-CoA epimerase: KI610_09245.
- Crotonoyl-CoA <=> (S)-3-Hydroxybutanoyl-CoA. (S)-3-Hydroxybutanoyl-CoA <=> Crotonoyl-CoA + H2O (R03026, EC 4.2.1.17). Catalysed by 3-hydroxyacyl-CoA dehydrogenase / enoyl-CoA hydratase / 3-hydroxybutyryl-CoA epimerase: KI610_09245.
- (S)-3-Hydroxybutanoyl-CoA <=> Acetoacetyl-CoA. (S)-3-Hydroxybutanoyl-CoA + NAD+ <=> Acetoacetyl-CoA + NADH + H+ (R01975, EC 1.1.1.35). Catalysed by 3-hydroxyacyl-CoA dehydrogenase / enoyl-CoA hydratase / 3-hydroxybutyryl-CoA epimerase: KI610_09245; 3-hydroxyacyl-CoA dehydrogenase: KI610_09255.
- Acetoacetyl-CoA <=> Acetyl-CoA. 2 Acetyl-CoA <=> CoA + Acetoacetyl-CoA (R00238, EC 2.3.1.9). Catalysed by acetyl-CoA C-acetyltransferase: KI610_00555, KI610_07945, KI610_09240.
- Acetoacetyl-CoA <=> (R)-3-Hydroxybutanoyl-CoA. (R)-3-Hydroxybutanoyl-CoA + NADP+ <=> Acetoacetyl-CoA + NADPH + H+ (R01977, EC 1.1.1.36). Catalysed by acetoacetyl-CoA reductase: phbB (KI610_14430), phbB (KI610_14435).
- (R)-3-Hydroxybutanoyl-CoA <=> Crotonoyl-CoA. (R)-3-Hydroxybutanoyl-CoA <=> Crotonoyl-CoA + H2O (R03027, EC 4.2.1.55). Catalysed by 3-hydroxybutyryl-CoA dehydratase: KI610_03225.
- D-Ribulose 1,5-bisphosphate => 2-Phosphoglycolate + 3-Phospho-D-glycerate. D-Ribulose 1,5-bisphosphate + Oxygen <=> 3-Phospho-D-glycerate + 2-Phosphoglycolate (R03140, EC 4.1.1.39). Catalysed by ribulose-bisphosphate carboxylase large chain: KI610_02335.
- Acetate => Acetyl-CoA. ATP + Acetate + CoA <=> AMP + Diphosphate + Acetyl-CoA (R00235, EC 6.2.1.1). Catalysed by acetyl-CoA synthetase: acsA (KI610_10005), acs (KI610_14360).
- 10-Formyltetrahydrofolate => 5,10-Methenyltetrahydrofolate. 5,10-Methenyltetrahydrofolate + H2O <=> 10-Formyltetrahydrofolate + H+ (R01655, EC 3.5.4.9). Catalysed by methylenetetrahydrofolate dehydrogenase (NADP+) / methenyltetrahydrofolate cyclohydrolase: folD (KI610_02185).
- 5,10-Methenyltetrahydrofolate => 5,10-Methylenetetrahydrofolate. 5,10-Methylenetetrahydrofolate + NADP+ <=> 5,10-Methenyltetrahydrofolate + NADPH (R01220, EC 1.5.1.5). Catalysed by methylenetetrahydrofolate dehydrogenase (NADP+) / methenyltetrahydrofolate cyclohydrolase: folD.
- 5,10-Methylenetetrahydrofolate => 5-Methyltetrahydrofolate. 5-Methyltetrahydrofolate + NAD+ <=> 5,10-Methylenetetrahydrofolate + NADH + H+ (R07168, EC 1.5.1.54). Catalysed by methylenetetrahydrofolate reductase (NADH): metF (KI610_00985).
- Propanoyl-CoA => Propenoyl-CoA. Electron-transferring flavoprotein + Propanoyl-CoA <=> Reduced electron-transferring flavoprotein + Propenoyl-CoA (R04432, EC 1.3.8.1). Catalysed by butyryl-CoA dehydrogenase: KI610_00545.
- (S)-Malate <=> Pyruvate + CO2. (S)-Malate + NADP+ <=> Pyruvate + CO2 + NADPH + H+ (R00216, EC 1.1.1.40). Catalysed by malate dehydrogenase (oxaloacetate-decarboxylating)(NADP+): KI610_06165, KI610_18610.
- D-Ribose 5-phosphate <=> 5-Phospho-alpha-D-ribose 1-diphosphate. ATP + D-Ribose 5-phosphate <=> AMP + 5-Phospho-alpha-D-ribose 1-diphosphate (R01049, EC 2.7.6.1). Catalysed by ribose-phosphate pyrophosphokinase: KI610_17730.
- 2-Oxoglutarate <=> L-Glutamate. L-Glutamate + NADP+ + H2O <=> 2-Oxoglutarate + Ammonia + NADPH + H+ (R00248, EC 1.4.1.3). Catalysed by glutamate dehydrogenase (NAD(P)+): KI610_09790.
- (Z)-But-2-ene-1,2,3-tricarboxylate <=> (2S,3R)-3-Hydroxybutane-1,2,3-tricarboxylate. (2S,3R)-3-Hydroxybutane-1,2,3-tricarboxylate <=> (Z)-But-2-ene-1,2,3-tricarboxylate + H2O (R04425, EC 4.2.1.99). Catalysed by aconitate hydratase 2 / 2-methylisocitrate dehydratase: acnB.
- Butanoyl-CoA => Crotonoyl-CoA. Butanoyl-CoA + FAD <=> FADH2 + Crotonoyl-CoA (R01175, EC 1.3.8.1). Catalysed by butyryl-CoA dehydrogenase: KI610_00545.
- (S)-3-Hydroxybutanoyl-CoA <=> Acetoacetyl-CoA. (S)-3-Hydroxybutanoyl-CoA + NADP+ <=> Acetoacetyl-CoA + NADPH + H+ (R01976, EC 1.1.1.157). Catalysed by 3-hydroxybutyryl-CoA dehydrogenase: KI610_13165.
- D-Glyceraldehyde 3-phosphate => 3-Phospho-D-glycerate. D-Glyceraldehyde 3-phosphate + NADP+ + H2O <=> 3-Phospho-D-glycerate + NADPH + H+ (R01058, EC 1.2.1.9). Catalysed by glyceraldehyde-3-phosphate dehydrogenase (NADP+): KI610_09500.
- 2-Oxoglutarate => Succinyl-CoA. 2-Oxoglutarate + CoA + NAD+ <=> Succinyl-CoA + CO2 + NADH + H+ (R08549, EC 1.2.1.105). Catalysed by 2-oxoglutarate dehydrogenase E1 component: KI610_15020; dihydrolipoyl dehydrogenase: lpdA; 2-oxoglutarate dehydrogenase E2 component (dihydrolipoamide succinyltransferase): odhB.
- alpha-D-Glucose 6-phosphate <=> beta-D-Fructose 6-phosphate (R02740, EC 5.3.1.9). Catalysed by glucose-6-phosphate isomerase: pgi.
- L-Serine => Ammonia + Pyruvate. L-Serine <=> Pyruvate + Ammonia (R00220, EC 4.3.1.19). Catalysed by threonine dehydratase: ilvA (KI610_19485).
- Formate => CO2. Formate + NAD+ <=> H+ + CO2 + NADH (R00519, EC 1.17.1.9). Catalysed by formate dehydrogenase major subunit: fdnG (KI610_00265); formate dehydrogenase iron-sulfur subunit: fdxH (KI610_00270); formate dehydrogenase subunit gamma: KI610_00275.
- Formaldehyde => Formate. S-Formylglutathione + H2O <=> Formate + Glutathione (R00527, EC 3.1.2.12). Catalysed by S-formylglutathione hydrolase: fghA (KI610_12535).
- Formaldehyde => Formate. S-(Hydroxymethyl)glutathione + NAD+ <=> S-Formylglutathione + NADH + H+ (R06983, EC 1.1.1.284). Catalysed by S-(hydroxymethyl)glutathione dehydrogenase / alcohol dehydrogenase: KI610_12530.
- D-Glucono-1,5-lactone => D-Gluconic acid. D-Glucono-1,5-lactone + H2O <=> D-Gluconic acid (R01519, EC 3.1.1.17). Catalysed by gluconolactonase: KI610_05875.

Modules complete in this genome
- Cysteine biosynthesis, serine => cysteine (M00021)
- Citrate cycle, first carbon oxidation, oxaloacetate => 2-oxoglutarate (M00010)
- Citrate cycle, second carbon oxidation, 2-oxoglutarate => oxaloacetate (M00011)
- Glyoxylate cycle (M00012)
- Glycolysis, core module involving three-carbon compounds (M00002)
- PRPP biosynthesis, ribose-5P => PRPP (M00005)
- Pentose phosphate pathway, non-oxidative phase, fructose-6P => ribose-5P (M00007)
- Citrate cycle (TCA cycle, Krebs cycle) (M00009)
- Glycine cleavage system (M00621)
- Phosphate acetyltransferase-acetate kinase pathway, acetyl-CoA => acetate (M00579)
- CAM (Crassulacean acid metabolism), dark (M00168)
- Pyruvate oxidation, pyruvate => acetyl-CoA (M00307)
